Glycine, serine and threonine metabolism in an organism or community that the file does not name
Subsystem of SRR9222088.asm1 (Gibbons-Lab/2021_microbiome_course_data), a genome-scale metabolic model of an organism or community that the file does not name. It holds 6 reactions and 5 genes.
The model file names no subsystems; reactions are grouped by the subsystem or pathway that their identifiers have in BiGG, VMH, KEGG or MetaCyc, so a group may be only a fragment of its pathway.

reaction | equation | compartment | EC | gene rule | PMID
CHOLD3 | Choline + Nicotinamide adenine dinucleotide phosphate => Betaine aldehyde + H+ + Nicotinamide adenine dinucleotide phosphate - reduced | cytosol | - | k141_121_3 or k141_323_39 | -
GCCa: Glycine-cleavage complex | Glycine + H+ + Lipoylprotein S2X => S Aminomethyldihydrolipoylprotein CH6NS2X + CO2 | cytosol | 1.4.4.2 | k141_258_152 | -
OBDHc: 2-Oxobutanoate dehydrogenase, cytosolic | 2-Oxobutanoate + Coenzyme A + Nicotinamide adenine dinucleotide => CO2 + Nicotinamide adenine dinucleotide - reduced + Propanoyl-CoA | cytosol | - | k141_258_152 | -
SERDA | L-Serine => 2-aminoprop-2-enoate + H2O + H+ | cytosol | - | k141_193_15 | -
APDH | 2-aminoprop-2-enoate + H2O + H+ => Ammonium + Pyruvate | cytosol | - | - | -
SER_AL: L-serine ammonia-lyase | L-Serine => H+ + Ammonia + Pyruvate | cytosol | 4.3.1.15, 4.3.1.17, 4.3.1.19 | k141_0_44 | -